Entner-Doudoroff Pathway in Rhizobium johnstonii 3841
Subsystem of Rhizobium_leguminosarum_bv._viciae_3841_SEED_model (yw595/SEED), a genome-scale metabolic model of Rhizobium johnstonii 3841. It holds 3 reactions and 10 genes.

1. D-Glucono-1,5-lactone lactonohydrolase, EC 3.1.1.17
   H2O + Gluconolactone ⇌ H+ + GLCN  (cytosol)
   Genes: (peg.4378) or (peg.5993) or (peg.6475) or (peg.6881)

2. D-gluconate hydro-lyase, EC 4.2.1.39
   GLCN → H2O + 2-keto-3-deoxygluconate  (cytosol)
   Genes: (peg.3992 and peg.3993) or (peg.4371) or (peg.6482 and peg.6483)

3. 6-Phospho-D-glucono-1,5-lactone lactonohydrolase, EC 3.1.1.31
   H2O + 6-phospho-D-glucono-1-5-lactone ⇌ H+ + 6-Phospho-D-gluconate  (cytosol)
   Genes: peg.793

Genes: peg.3992, peg.3993, peg.4371, peg.6482, peg.6483, peg.4378, peg.5993, peg.6475, peg.6881, peg.793